Cardiolipin Biosynthesis CL(i-12:0/i-20:0/18:2(9Z,11Z)/a-25:0) (SMP0053652, PW054560)

Organism: Homo sapiens
Category: Disease

Description:
Cardiolipin (CL) is an important component of the inner mitochondrial membrane where it constitutes about 20% of the total lipid composition. It is essential for the optimal function of numerous enzymes that are involved in mitochondrial energy metabolism. (Wikipedia) Cardiolipin biosynthesis occurs mainly in the mitochondria, but there also exists an alternative synthesis route for CDP-diacylglycerol that takes place in the endoplasmic reticulum. This second route may supplement this pathway. All membrane-localized enzymes are coloured dark green in the image. First, dihydroxyacetone phosphate (or glycerone phosphate) from glycolysis is used by the cytosolic enzyme glycerol-3-phosphate dehydrogenase [NAD(+)] to synthesize sn-glycerol 3-phosphate. Second, the mitochondrial outer membrane enzyme glycerol-3-phosphate acyltransferase esterifies an acyl-group to the sn-1 position of sn-glycerol 3-phosphate to form 1-acyl-sn-glycerol 3-phosphate (lysophosphatidic acid or LPA). Third, the enzyme 1-acyl-sn-glycerol-3-phosphate acyltransferase converts LPA into phosphatidic acid (PA or 1,2-diacyl-sn-glycerol 3-phosphate) by esterifying an acyl-group to the sn-2 position of the glycerol backbone. PA is then transferred to the inner mitochondrial membrane to continue cardiolipin synthesis. Fourth, magnesium-dependent phosphatidate cytidylyltransferase catalyzes the conversion of PA into CDP-diacylglycerol. Fifth, CDP-diacylglycerol--glycerol-3-phosphate 3-phosphatidyltransferase synthesizes phosphatidylglycerophosphate (PGP). Sixth, phosphatidylglycerophosphatase and protein-tyrosine phosphatase dephosphorylates PGP to form phosphatidylglycerol (PG). Last, cardiolipin synthase catalyzes the synthesis of cardiolipin by transferring a phosphatidyl group from a second CDP-diacylglycerol to PG. It requires a divalent metal cation cofactor. Newly synthesized cardiolipins undergo remodeling, a process carried out by the enzyme tafazzin. A mutated tafazzin gene disrupts this post-synthetic remodeling and causes Barth syndrome (BTHS), an X-linked human disease (PMID: 16973164). BTHS patients seem to lack acyl specificity and consequently, many potential cardiolipin species can exist (PMID: 16226238).

Reactions and transport:
1. NADH + Dihydroxyacetone phosphate + Hydrogen Ion => NAD + Glycerol 3-phosphate; catalyst: Glycerol-3-phosphate dehydrogenase [NAD(+)], cytoplasmic (GPD1)
2. Isododecanoyl-CoA + Glycerol 3-phosphate => Coenzyme A + LPA(i-12:0/0:0); catalyst: Glycerol-3-phosphate acyltransferase 1, mitochondrial (GPAM)
3. LPA(i-12:0/0:0) + Isoeicosanoyl-CoA => Coenzyme A + PA(i-12:0/i-20:0); catalyst: 1-acyl-sn-glycerol-3-phosphate acyltransferase epsilon (AGPAT5)
4. Cytidine triphosphate + PA(i-12:0/i-20:0) => CDP-DG(i-12:0/i-20:0) + Pyrophosphate; catalyst: Phosphatidate cytidylyltransferase 2 (CDS2); EC 2.7.7.41
5. CDP-DG(i-12:0/i-20:0) + Glycerol 3-phosphate => Cytidine monophosphate + PGP(i-12:0/i-20:0); catalyst: CDP-diacylglycerol--glycerol-3-phosphate 3-phosphatidyltransferase, mitochondrial (PGS1); EC 2.7.8.5
6. Water + PGP(i-12:0/i-20:0) => Phosphate + PG(i-12:0/i-20:0); catalyst: Phosphatidylglycerophosphatase and protein-tyrosine phosphatase 1 (PTPMT1)
7. CDP-DG(18:2(9Z,11Z)/a-25:0) + PG(i-12:0/i-20:0) => Cytidine monophosphate + CL(i-12:0/i-20:0/18:2(9Z,11Z)/a-25:0); catalyst: Cardiolipin synthase (CRLS1)

Linked pathways:
Glycolysis via Dihydroxyacetone phosphate

Proteins:
Phosphatidate cytidylyltransferase 2 (CDS2, O95674); Cardiolipin synthase (CRLS1, Q9UJA2); CDP-diacylglycerol--glycerol-3-phosphate 3-phosphatidyltransferase, mitochondrial (PGS1, Q32NB8); Glycerol-3-phosphate acyltransferase 1, mitochondrial (GPAM, Q9HCL2); Glycerol-3-phosphate dehydrogenase [NAD(+)], cytoplasmic (GPD1, P21695); Phosphatidylglycerophosphatase and protein-tyrosine phosphatase 1 (PTPMT1, Q8WUK0); 1-acyl-sn-glycerol-3-phosphate acyltransferase epsilon (AGPAT5, Q9NUQ2)

Metabolites:
CDP-DG(18:2(9Z,11Z)/a-25:0); CDP-DG(i-12:0/i-20:0); CL(i-12:0/i-20:0/18:2(9Z,11Z)/a-25:0); Coenzyme A; Cytidine monophosphate; Cytidine triphosphate; Dihydroxyacetone phosphate; Glycerol 3-phosphate; Hydrogen Ion; Isododecanoyl-CoA; Isoeicosanoyl-CoA; LPA(i-12:0/0:0); NAD; NADH; PA(i-12:0/i-20:0); PG(i-12:0/i-20:0); PGP(i-12:0/i-20:0); Phosphate; Pyrophosphate; Water

References:
PMID 16678169, PMID 21173190, PMID 22409430, PMID 18238778, PMID 16460752, PMID 24549054, PMID 7772607, PMID 14702039, PMID 17974005